AGORA2 Staphylococcus aureus M0769: Valine, leucine, and isoleucine metabolism
Organism: Staphylococcus aureus M0769
33 reactions and 26 genes.

- 2-methylbutanoyl-CoA(4-) + dihydrolipoamide ⇌ S-(2-Methylbutanoyl)-dihydrolipoamide + CoA in the cytosol. (S)-2-methylbutanoyl-CoA:enzyme N6-(dihydrolipoyl)lysine S-(2-methylbutanoyl)transferase (EC 2.3.1.168), encoded by U3C_RS11065.
- dihydrolipoamide + Isovaleryl-CoA ⇌ S-(2-Methylbutanoyl)-dihydrolipoamide + CoA in the cytosol. 3-methylbutanoyl-CoA:enzyme N6-(dihydrolipoyl)lysine (EC 2.3.1.168), encoded by U3C_RS11065.
- 2-Methyl-1-hydroxybutyl-TPP + lipoamide ⇌ S-(2-Methylbutanoyl)-dihydrolipoamide + Thiamine diphosphate in the cytosol. LPAMMBT2 (EC 1.2.4.4), encoded by U3C_RS11070 and U3C_RS11075.
- 3-methyl-2-oxobutanoate + H+ + Thiamine diphosphate → 2-Methyl-1-hydroxypropyl-TPP + CO2 in the cytosol. Branched-chain alpha-keto acid dehydrogenase, E1 component, beta subunit (EC 1.2.4.4), encoded by U3C_RS11075 and U3C_RS11070.
- 2-Methyl-1-hydroxypropyl-TPP + lipoamide ⇌ S-(2-Methylpropanoyl)-dihydrolipoamide + Thiamine diphosphate in the cytosol. LPAMMPT (EC 1.2.4.4), encoded by U3C_RS11075 and U3C_RS11070.
- dihydrolipoamide + isobutyryl-CoA(4-) ⇌ S-(2-Methylpropanoyl)-dihydrolipoamide + CoA in the cytosol. 2-methylpropanoyl-coa[c]:enzyme N6-(dihydrolipoyl)lysine (EC 2.3.1.168), encoded by U3C_RS11065.
- 3-methyl-2-oxopentanoate + H+ + Thiamine diphosphate → 2-Methyl-1-hydroxybutyl-TPP + CO2 in the cytosol. 3 methyl 2 oxopentanoate decarboxylase (EC 1.2.4.4), encoded by U3C_RS11075 and U3C_RS11070.
- 4-methyl-2-oxopentanoate + H+ + Thiamine diphosphate → 3-Methyl-1-hydroxybutyl-TPP + CO2 in the cytosol. 4-methyl-2-oxopentanoate decarboxylase (EC 1.2.4.4), encoded by U3C_RS11070 and U3C_RS11075.
- 3-Methyl-1-hydroxybutyl-TPP + lipoamide ⇌ S-(3-Methylbutanoyl)-dihydrolipoamide + Thiamine diphosphate in the cytosol. LPAMMBT (EC 1.2.4.4), encoded by U3C_RS11075 and U3C_RS11070.
- 2-Oxobutanoate + Hydroxy ethyl Thiamin diphosphate ⇌ (S)-2-Aceto-2-hydroxybutanoate + Thiamine diphosphate in the cytosol. (S)-2-Aceto-2-hydroxybutanoate pyruvate-lyase (carboxylating) (EC 2.2.1.6), encoded by 1158695.3.1968_6.peg or 1158695.3.1969_7.peg.
- (S)-2-Aceto-2-hydroxybutanoate ⇌ (R)-3-Hydroxy-3-methyl-2-oxopentanoate in the cytosol. (S)-2-Aceto-2-hydroxybutanoate isomerase (EC 1.1.1.86, 5.4.99.3), encoded by U3C_RS14050.
- (R)-2,3-Dihydroxy-3-methylpentanoate + NADP+ ⇌ (R)-3-Hydroxy-3-methyl-2-oxopentanoate + H+ + NADPH in the cytosol. (R)-2,3-Dihydroxy-3-methylpentanoate:NADP+ oxidoreductase (EC 1.1.1.86), encoded by U3C_RS14050.
- (S)-2-Aceto-2-hydroxybutanoate + H+ + NADPH ⇌ (R)-2,3-Dihydroxy-3-methylpentanoate + NADP+ in the cytosol. ketol-acid reductoisomerase (2-Acetolactate) (EC 1.1.1.86), encoded by 1158695.3.1970.peg.
- (R)-2,3-Dihydroxy-3-methylpentanoate → 3-methyl-2-oxopentanoate + H2O in the cytosol. Dihydroxy-acid dehydratase (2,3-dihydroxy-3-methylpentanoate) (EC 4.2.1.9), encoded by 1158695.3.1967.peg.
- 2-Oxoglutarate + L-isoleucine ⇌ 3-methyl-2-oxopentanoate + L-glutamate in the cytosol. Isoleucine Transaminase (EC 2.6.1.42), encoded by 1158695.3.478_18.peg.
- 2-Oxoglutarate + L-leucine ⇌ 4-methyl-2-oxopentanoate + L-glutamate in the cytosol. Leucine Transaminase (EC 2.6.1.42, 2.6.1.6, 2.6.1.67), encoded by 1158695.3.478_18.peg.
- 2-Oxoglutarate + L-valine ⇌ 3-methyl-2-oxobutanoate + L-glutamate in the cytosol. Valine Transaminase (EC 2.6.1.42, 2.6.1.6), encoded by 1158695.3.478_18.peg.
- 3-Carboxy-3-hydroxy-4-methylpentanoate + CoA + H+ ⇌ 3-methyl-2-oxobutanoate + Acetyl-CoA + H2O in the cytosol. 3-methyl-2-oxobutanoate synthase (EC 2.3.3.13, 4.1.3.12), encoded by 1158695.3.1971.peg.
- H+ + Pyruvate + Thiamine diphosphate → CO2 + Hydroxy ethyl Thiamin diphosphate in the cytosol. pyruvatethiamin diphosphate acetaldehydetransferase (EC 2.2.1.6), encoded by U3C_RS04730 or (U3C_RS14040 and U3C_RS14045) or U3C_RS14835 or (U3C_RS08985 and U3C_RS08990).
- (S)-2-Acetolactate + Thiamine diphosphate ⇌ Hydroxy ethyl Thiamin diphosphate + Pyruvate in the cytosol. 2-Acetolactate pyruvate-lyase (carboxylating) (EC 2.2.1.6), encoded by 1158695.3.1968_6.peg or 1158695.3.1969_7.peg.
- S-Acetyldihydrolipoamide + Thiamine diphosphate → Hydroxy ethyl Thiamin diphosphate + lipoamide in the cytosol. Lipoamide synthase (EC 1.2.4.1), encoded by U3C_RS08990 and U3C_RS08985.
- 2 2-methylbutanoyl-CoA(4-) + O2 → 2 2-methylcrotonoyl-CoA(4-) + 2 H2O in the cytosol. (S)-2-methylbutanoyl-CoA:oxygen 2,3-oxidoreductase (EC 1.3.8.1), encoded by U3C_RS15200 or U3C_RS04665.
- (R)-2,3-Dihydroxy-3-methylbutanoate → 3-methyl-2-oxobutanoate + H2O in the cytosol. dihydroxy-acid dehydratase (2,3-dihydroxy-3-methylbutanoate) (EC 4.2.1.9), encoded by 1158695.3.1967.peg.
- 3-hydroxy-2-methylpropanoate + NAD+ → 2-methyl-3-oxopropanoate + H+ + NADH in the cytosol. 3 hydroxyisobutyrate dehydrogenase (EC 1.1.1.31), encoded by U3C_RS04940 or U3C_RS15505.
- D-erythro-3-Methylmalate + NAD+ → 2-Oxobutanoate + CO2 + NADH in the cytosol. (2R,3S)-3-methylmalate:NAD+ oxidoreductase, encoded by 1158695.3.1972.peg.
- 3-Carboxy-2-hydroxy-4-methylpentanoate + NAD+ ⇌ 3-Carboxy-4-methyl-2-oxopentanoate + H+ + NADH in the cytosol. 3-isopropylmalate dehydrogenase (EC 1.1.1.85), encoded by 1158695.3.1972.peg.
- 3-Carboxy-4-methyl-2-oxopentanoate + H+ → 4-methyl-2-oxopentanoate + CO2 in the cytosol. 2-Oxo-4-methyl-3-carboxypentanoate decarboxylation (EC 1.1.1.85), no gene assigned.
- 3-Carboxy-2-hydroxy-4-methylpentanoate ⇌ 2-Isopropylmaleate + H2O in the cytosol. 3-isopropylmalate dehydratase (EC 4.2.1.33), encoded by 1158695.3.1973_15.peg or 1158695.3.1974_16.peg.
- 2-Isopropylmaleate + H2O ⇌ 3-Carboxy-3-hydroxy-4-methylpentanoate in the cytosol. 2-isopropylmalate hydratase (EC 4.2.1.33), encoded by 1158695.3.1973_15.peg or 1158695.3.1974_16.peg.
- (R)-2,3-Dihydroxy-3-methylbutanoate + NADP+ ⇌ (S)-2-Acetolactate + H+ + NADPH in the cytosol. ketol-acid reductoisomerase (2,3-dihydroxy-3-methylbutanoate) (EC 1.1.1.86), encoded by 1158695.3.1970.peg.
- (S)-2-Acetolactate ⇌ 2-Oxo-3-hydroxyisovalerate in the cytosol. (S)-2-Acetolactate isomerase (EC 5.4.99.3, 1.1.1.86), encoded by 1158695.3.1970.peg.
- (R)-2,3-Dihydroxy-3-methylbutanoate + NADP+ ⇌ 2-Oxo-3-hydroxyisovalerate + H+ + NADPH in the cytosol. ketol-acid reductoisomerase (2,3-dihydroxy-3-methylbutanoate) (EC 1.1.1.86), encoded by 1158695.3.1970.peg.
- 2-methylacetoacetyl-CoA(4-) + CoA → Acetyl-CoA + Propanoyl-CoA in the cytosol. 2-Methylacetyl-CoA thiolase (EC 2.3.1.16), encoded by U3C_RS04935 or U3C_RS06660 or U3C_RS05530.

Genes: U3C_RS14050, U3C_RS11065, U3C_RS11075, U3C_RS11070, 1158695.3.1971.peg, 1158695.3.1968_6.peg, 1158695.3.1969_7.peg, U3C_RS04730, U3C_RS14040, U3C_RS14045, U3C_RS14835, U3C_RS08985, U3C_RS08990, U3C_RS15200, U3C_RS04665, 1158695.3.1970.peg, 1158695.3.1967.peg, U3C_RS04940, U3C_RS15505, 1158695.3.478_18.peg, 1158695.3.1972.peg, 1158695.3.1973_15.peg, 1158695.3.1974_16.peg, U3C_RS04935, U3C_RS06660, U3C_RS05530